Pathway: Fatty acid metabolism - Paludisphaera borealis
KEGG pathway pbor01212
Organism: Paludisphaera borealis (Prokaryotes > Bacteria > Planctomycetota > Paludisphaera)
Genes are placed on KEGG's reference pathway by orthology. The organism may not use every step.
Class: Pathway map

## Fatty acid biosynthesis, elongation (module M00083, complete in this genome)
(1) Acetyl-[acyl-carrier protein] + Malonyl-[acyl-carrier protein] => Acetoacetyl-[acp]. Acetyl-[acyl-carrier protein] + Malonyl-[acyl-carrier protein] <=> Acetoacetyl-[acp] + CO2 + Acyl-carrier protein (R04355, EC 2.3.1.179). Catalysed by 3-oxoacyl-[acyl-carrier-protein] synthase II: fabF_1 (BSF38_01249), fabF_2 (BSF38_01849), fabF_3 (BSF38_01850), fabF_4 (BSF38_02156), fabF_5 (BSF38_02697), fabF_6 (BSF38_05069), fabF_7 (BSF38_05255).
(2) Acetoacetyl-[acp] => (3R)-3-Hydroxybutanoyl-[acyl-carrier protein]. (3R)-3-Hydroxybutanoyl-[acyl-carrier protein] + NADP+ <=> Acetoacetyl-[acp] + NADPH + H+ (R04533, EC 1.1.1.100). Catalysed by 3-oxoacyl-[acyl-carrier protein] reductase: fabG_1 (BSF38_00170), fabG_2 (BSF38_02047), fabG_4 (BSF38_02695), fabG_5 (BSF38_02775), gdhI_2 (BSF38_03360), fabG_7 (BSF38_04229).
(3) (3R)-3-Hydroxybutanoyl-[acyl-carrier protein] => But-2-enoyl-[acyl-carrier protein]. (3R)-3-Hydroxybutanoyl-[acyl-carrier protein] <=> But-2-enoyl-[acyl-carrier protein] + H2O (R04428, EC 4.2.1.59). Catalysed by 3-hydroxyacyl-[acyl-carrier-protein] dehydratase: fabZ_1 (BSF38_01222), fabZ_2 (BSF38_01851), fabZ_3 (BSF38_01853); UDP-3-O-[3-hydroxymyristoyl] N-acetylglucosamine deacetylase / 3-hydroxyacyl-[acyl-carrier-protein] dehydratase: BSF38_05228.
(4) But-2-enoyl-[acyl-carrier protein] => Butyryl-[acp]. Butyryl-[acp] + NAD+ <=> But-2-enoyl-[acyl-carrier protein] + NADH + H+ (R04429, EC 1.3.1.9). Catalysed by enoyl-[acyl-carrier protein] reductase I: fabI (BSF38_00739). Alternatively: Butyryl-[acp] + NADP+ <=> But-2-enoyl-[acyl-carrier protein] + NADPH + H+ (R04430, EC 1.3.1.10). Catalysed by enoyl-[acyl-carrier protein] reductase I: fabI.
(5) Butyryl-[acp] + Malonyl-[acyl-carrier protein] => 3-Oxohexanoyl-[acp]. Butyryl-[acp] + Malonyl-[acyl-carrier protein] <=> 3-Oxohexanoyl-[acp] + CO2 + Acyl-carrier protein (R04952, EC 2.3.1.179). Catalysed by 3-oxoacyl-[acyl-carrier-protein] synthase II: fabF_1, fabF_2, fabF_3, fabF_4, fabF_5, fabF_6, fabF_7.
(6) 3-Oxohexanoyl-[acp] => (3R)-3-Hydroxyhexanoyl-[acyl-carrier protein]. (3R)-3-Hydroxyhexanoyl-[acyl-carrier protein] + NADP+ <=> 3-Oxohexanoyl-[acp] + NADPH + H+ (R04953, EC 1.1.1.100). Catalysed by 3-oxoacyl-[acyl-carrier protein] reductase: fabG_1, fabG_2, fabG_4, fabG_5, gdhI_2, fabG_7.
(7) (3R)-3-Hydroxyhexanoyl-[acyl-carrier protein] => trans-Hex-2-enoyl-[acp]. (3R)-3-Hydroxyhexanoyl-[acyl-carrier protein] <=> trans-Hex-2-enoyl-[acp] + H2O (R04954, EC 4.2.1.59). Catalysed by 3-hydroxyacyl-[acyl-carrier-protein] dehydratase: fabZ_1, fabZ_2, fabZ_3; UDP-3-O-[3-hydroxymyristoyl] N-acetylglucosamine deacetylase / 3-hydroxyacyl-[acyl-carrier-protein] dehydratase: BSF38_05228.
(8) trans-Hex-2-enoyl-[acp] => Hexanoyl-[acp]. Hexanoyl-[acp] + NAD+ <=> trans-Hex-2-enoyl-[acp] + NADH + H+ (R04955, EC 1.3.1.9). Catalysed by enoyl-[acyl-carrier protein] reductase I: fabI. Alternatively: Hexanoyl-[acp] + NADP+ <=> trans-Hex-2-enoyl-[acp] + NADPH + H+ (R04956, EC 1.3.1.10). Catalysed by enoyl-[acyl-carrier protein] reductase I: fabI.
(9) Hexanoyl-[acp] + Malonyl-[acyl-carrier protein] => 3-Oxooctanoyl-[acp]. Hexanoyl-[acp] + Malonyl-[acyl-carrier protein] <=> 3-Oxooctanoyl-[acp] + CO2 + Acyl-carrier protein (R04957, EC 2.3.1.179). Catalysed by 3-oxoacyl-[acyl-carrier-protein] synthase II: fabF_1, fabF_2, fabF_3, fabF_4, fabF_5, fabF_6, fabF_7.
(10) 3-Oxooctanoyl-[acp] => (3R)-3-Hydroxyoctanoyl-[acyl-carrier protein]. (3R)-3-Hydroxyoctanoyl-[acyl-carrier protein] + NADP+ <=> 3-Oxooctanoyl-[acp] + NADPH + H+ (R04536, EC 1.1.1.100). Catalysed by 3-oxoacyl-[acyl-carrier protein] reductase: fabG_1, fabG_2, fabG_4, fabG_5, gdhI_2, fabG_7.
(11) (3R)-3-Hydroxyoctanoyl-[acyl-carrier protein] => trans-Oct-2-enoyl-[acp]. (3R)-3-Hydroxyoctanoyl-[acyl-carrier protein] <=> trans-Oct-2-enoyl-[acp] + H2O (R04537, EC 4.2.1.59). Catalysed by 3-hydroxyacyl-[acyl-carrier-protein] dehydratase: fabZ_1, fabZ_2, fabZ_3; UDP-3-O-[3-hydroxymyristoyl] N-acetylglucosamine deacetylase / 3-hydroxyacyl-[acyl-carrier-protein] dehydratase: BSF38_05228.
(12) trans-Oct-2-enoyl-[acp] => Octanoyl-[acp]. Octanoyl-[acp] + NAD+ <=> trans-Oct-2-enoyl-[acp] + NADH + H+ (R04958, EC 1.3.1.9). Catalysed by enoyl-[acyl-carrier protein] reductase I: fabI. Alternatively: Octanoyl-[acp] + NADP+ <=> trans-Oct-2-enoyl-[acp] + NADPH + H+ (R04959, EC 1.3.1.10). Catalysed by enoyl-[acyl-carrier protein] reductase I: fabI.
(13) Octanoyl-[acp] + Malonyl-[acyl-carrier protein] => 3-Oxodecanoyl-[acp]. Octanoyl-[acp] + Malonyl-[acyl-carrier protein] <=> 3-Oxodecanoyl-[acp] + CO2 + Acyl-carrier protein (R04960, EC 2.3.1.179). Catalysed by 3-oxoacyl-[acyl-carrier-protein] synthase II: fabF_1, fabF_2, fabF_3, fabF_4, fabF_5, fabF_6, fabF_7.
(14) 3-Oxodecanoyl-[acp] => (3R)-3-Hydroxydecanoyl-[acyl-carrier protein]. (3R)-3-Hydroxydecanoyl-[acyl-carrier protein] + NADP+ <=> 3-Oxodecanoyl-[acp] + NADPH (R04534, EC 1.1.1.100). Catalysed by 3-oxoacyl-[acyl-carrier protein] reductase: fabG_1, fabG_2, fabG_4, fabG_5, gdhI_2, fabG_7.
(15) (3R)-3-Hydroxydecanoyl-[acyl-carrier protein] => trans-Dec-2-enoyl-[acp]. (3R)-3-Hydroxydecanoyl-[acyl-carrier protein] <=> trans-Dec-2-enoyl-[acp] + H2O (R04535, EC 4.2.1.59). Catalysed by 3-hydroxyacyl-[acyl-carrier-protein] dehydratase: fabZ_1, fabZ_2, fabZ_3; UDP-3-O-[3-hydroxymyristoyl] N-acetylglucosamine deacetylase / 3-hydroxyacyl-[acyl-carrier-protein] dehydratase: BSF38_05228.
(16) trans-Dec-2-enoyl-[acp] => Decanoyl-[acp]. Decanoyl-[acp] + NAD+ <=> trans-Dec-2-enoyl-[acp] + NADH + H+ (R04961, EC 1.3.1.9). Catalysed by enoyl-[acyl-carrier protein] reductase I: fabI. Alternatively: Decanoyl-[acp] + NADP+ <=> trans-Dec-2-enoyl-[acp] + NADPH + H+ (R04962, EC 1.3.1.10). Catalysed by enoyl-[acyl-carrier protein] reductase I: fabI.
(17) Decanoyl-[acp] + Malonyl-[acyl-carrier protein] => 3-Oxododecanoyl-[acp]. Decanoyl-[acp] + Malonyl-[acyl-carrier protein] <=> 3-Oxododecanoyl-[acp] + CO2 + Acyl-carrier protein (R04963, EC 2.3.1.179). Catalysed by 3-oxoacyl-[acyl-carrier-protein] synthase II: fabF_1, fabF_2, fabF_3, fabF_4, fabF_5, fabF_6, fabF_7.
(18) 3-Oxododecanoyl-[acp] => (3R)-3-Hydroxydodecanoyl-[acyl-carrier protein]. (3R)-3-Hydroxydodecanoyl-[acyl-carrier protein] + NADP+ <=> 3-Oxododecanoyl-[acp] + NADPH + H+ (R04964, EC 1.1.1.100). Catalysed by 3-oxoacyl-[acyl-carrier protein] reductase: fabG_1, fabG_2, fabG_4, fabG_5, gdhI_2, fabG_7.
(19) (3R)-3-Hydroxydodecanoyl-[acyl-carrier protein] => trans-Dodec-2-enoyl-[acp]. (3R)-3-Hydroxydodecanoyl-[acyl-carrier protein] <=> trans-Dodec-2-enoyl-[acp] + H2O (R04965, EC 4.2.1.59). Catalysed by 3-hydroxyacyl-[acyl-carrier-protein] dehydratase: fabZ_1, fabZ_2, fabZ_3; UDP-3-O-[3-hydroxymyristoyl] N-acetylglucosamine deacetylase / 3-hydroxyacyl-[acyl-carrier-protein] dehydratase: BSF38_05228.
(20) trans-Dodec-2-enoyl-[acp] => Dodecanoyl-[acyl-carrier protein]. Dodecanoyl-[acyl-carrier protein] + NAD+ <=> trans-Dodec-2-enoyl-[acp] + NADH + H+ (R04724, EC 1.3.1.9). Catalysed by enoyl-[acyl-carrier protein] reductase I: fabI. Alternatively: Dodecanoyl-[acyl-carrier protein] + NADP+ <=> trans-Dodec-2-enoyl-[acp] + NADPH + H+ (R04725, EC 1.3.1.10). Catalysed by enoyl-[acyl-carrier protein] reductase I: fabI.
(21) Dodecanoyl-[acyl-carrier protein] + Malonyl-[acyl-carrier protein] => 3-Oxotetradecanoyl-[acp]. Dodecanoyl-[acyl-carrier protein] + Malonyl-[acyl-carrier protein] <=> 3-Oxotetradecanoyl-[acp] + CO2 + Acyl-carrier protein (R04726, EC 2.3.1.179). Catalysed by 3-oxoacyl-[acyl-carrier-protein] synthase II: fabF_1, fabF_2, fabF_3, fabF_4, fabF_5, fabF_6, fabF_7.
(22) 3-Oxotetradecanoyl-[acp] => (3R)-3-Hydroxytetradecanoyl-[acyl-carrier protein]. (3R)-3-Hydroxytetradecanoyl-[acyl-carrier protein] + NADP+ <=> 3-Oxotetradecanoyl-[acp] + NADPH + H+ (R04566, EC 1.1.1.100). Catalysed by 3-oxoacyl-[acyl-carrier protein] reductase: fabG_1, fabG_2, fabG_4, fabG_5, gdhI_2, fabG_7.
(23) (3R)-3-Hydroxytetradecanoyl-[acyl-carrier protein] => trans-Tetradec-2-enoyl-[acp]. (3R)-3-Hydroxytetradecanoyl-[acyl-carrier protein] <=> trans-Tetradec-2-enoyl-[acp] + H2O (R04568, EC 4.2.1.59). Catalysed by 3-hydroxyacyl-[acyl-carrier-protein] dehydratase: fabZ_1, fabZ_2, fabZ_3; UDP-3-O-[3-hydroxymyristoyl] N-acetylglucosamine deacetylase / 3-hydroxyacyl-[acyl-carrier-protein] dehydratase: BSF38_05228.
(24) trans-Tetradec-2-enoyl-[acp] => Tetradecanoyl-[acp]. Tetradecanoyl-[acp] + NAD+ <=> trans-Tetradec-2-enoyl-[acp] + NADH + H+ (R04966, EC 1.3.1.9). Catalysed by enoyl-[acyl-carrier protein] reductase I: fabI. Alternatively: Tetradecanoyl-[acp] + NADP+ <=> trans-Tetradec-2-enoyl-[acp] + NADPH + H+ (R04967, EC 1.3.1.10). Catalysed by enoyl-[acyl-carrier protein] reductase I: fabI.
(25) Tetradecanoyl-[acp] + Malonyl-[acyl-carrier protein] => 3-Oxohexadecanoyl-[acp]. Tetradecanoyl-[acp] + Malonyl-[acyl-carrier protein] <=> 3-Oxohexadecanoyl-[acp] + CO2 + Acyl-carrier protein (R04968, EC 2.3.1.179). Catalysed by 3-oxoacyl-[acyl-carrier-protein] synthase II: fabF_1, fabF_2, fabF_3, fabF_4, fabF_5, fabF_6, fabF_7.
(26) 3-Oxohexadecanoyl-[acp] => (3R)-3-Hydroxypalmitoyl-[acyl-carrier protein]. (3R)-3-Hydroxypalmitoyl-[acyl-carrier protein] + NADP+ <=> 3-Oxohexadecanoyl-[acp] + NADPH + H+ (R04543, EC 1.1.1.100). Catalysed by 3-oxoacyl-[acyl-carrier protein] reductase: fabG_1, fabG_2, fabG_4, fabG_5, gdhI_2, fabG_7.
(27) (3R)-3-Hydroxypalmitoyl-[acyl-carrier protein] => trans-Hexadec-2-enoyl-[acp]. (3R)-3-Hydroxypalmitoyl-[acyl-carrier protein] <=> trans-Hexadec-2-enoyl-[acp] + H2O (R04544, EC 4.2.1.59). Catalysed by 3-hydroxyacyl-[acyl-carrier-protein] dehydratase: fabZ_1, fabZ_2, fabZ_3; UDP-3-O-[3-hydroxymyristoyl] N-acetylglucosamine deacetylase / 3-hydroxyacyl-[acyl-carrier-protein] dehydratase: BSF38_05228.
(28) trans-Hexadec-2-enoyl-[acp] => Hexadecanoyl-[acp]. Hexadecanoyl-[acp] + NAD+ <=> trans-Hexadec-2-enoyl-[acp] + NADH + H+ (R04969, EC 1.3.1.9). Catalysed by enoyl-[acyl-carrier protein] reductase I: fabI. Alternatively: Hexadecanoyl-[acp] + NADP+ <=> trans-Hexadec-2-enoyl-[acp] + NADPH + H+ (R04970, EC 1.3.1.10). Catalysed by enoyl-[acyl-carrier protein] reductase I: fabI.

## Fatty acid biosynthesis, initiation (module M00082, complete in this genome)
(1) Acetyl-CoA => Malonyl-CoA. ATP + Acetyl-CoA + HCO3- <=> ADP + Orthophosphate + Malonyl-CoA (R00742, EC 6.4.1.2). Catalysed by acetyl-CoA carboxylase, biotin carboxylase subunit: accC (BSF38_00106); acetyl-CoA carboxylase carboxyl transferase subunit alpha: accA (BSF38_01012); acetyl-CoA carboxylase carboxyl transferase subunit beta: accD (BSF38_04129); acetyl-CoA carboxylase biotin carboxyl carrier protein: accB (BSF38_00107).
(2) Malonyl-CoA => Malonyl-[acyl-carrier protein]. Malonyl-CoA + Acyl-carrier protein <=> CoA + Malonyl-[acyl-carrier protein] (R01626, EC 2.3.1.39). Catalysed by [acyl-carrier-protein] S-malonyltransferase: fabD (BSF38_02687).
(3) From the substrate of step 1: Acetyl-CoA => Acetyl-[acyl-carrier protein]. Reaction R01624. No gene is listed for this step.
(4) Acetyl-[acyl-carrier protein] + Malonyl-[acyl-carrier protein] => Acetoacetyl-[acp]. Reaction R04355 (fabF_1, fabF_2, fabF_3, fabF_4, fabF_5, fabF_6, fabF_7), as in step 1 of module M00083.
- Alternative to steps 3-4: Acetyl-CoA + Malonyl-[acyl-carrier protein] => Acetoacetyl-[acp]. Acetyl-CoA + Malonyl-[acyl-carrier protein] <=> Acetoacetyl-[acp] + CoA + CO2 (R10707, EC 2.3.1.180). Catalysed by 3-oxoacyl-[acyl-carrier-protein] synthase III: fabH_1 (BSF38_04591).

## beta-Oxidation (module M00087, partly present)
(1) Palmitoyl-CoA => trans-Hexadec-2-enoyl-CoA. Reaction R01279. No gene is listed for this step.
(2) trans-Hexadec-2-enoyl-CoA <=> (S)-3-Hydroxyhexadecanoyl-CoA. (S)-3-Hydroxyhexadecanoyl-CoA <=> trans-Hexadec-2-enoyl-CoA + H2O (R04738, EC 4.2.1.17). Catalysed by 3-hydroxyacyl-CoA dehydrogenase / enoyl-CoA hydratase / 3-hydroxybutyryl-CoA epimerase / enoyl-CoA isomerase: fadB (BSF38_01979).
(3) (S)-3-Hydroxyhexadecanoyl-CoA <=> 3-Oxopalmitoyl-CoA. (S)-3-Hydroxyhexadecanoyl-CoA + NAD+ <=> 3-Oxopalmitoyl-CoA + NADH + H+ (R04737, EC 1.1.1.35). Catalysed by 3-hydroxyacyl-CoA dehydrogenase / enoyl-CoA hydratase / 3-hydroxybutyryl-CoA epimerase / enoyl-CoA isomerase: fadB.
(4) 3-Oxopalmitoyl-CoA <=> Tetradecanoyl-CoA + Acetyl-CoA. Tetradecanoyl-CoA + Acetyl-CoA <=> CoA + 3-Oxopalmitoyl-CoA (R03991, EC 2.3.1.16). Catalysed by acetyl-CoA acyltransferase: fadA (BSF38_01980).
(5) Tetradecanoyl-CoA => trans-Tetradec-2-enoyl-CoA. Reaction R03990. No gene is listed for this step.
(6) trans-Tetradec-2-enoyl-CoA <=> (S)-3-Hydroxytetradecanoyl-CoA. (S)-3-Hydroxytetradecanoyl-CoA <=> trans-Tetradec-2-enoyl-CoA + H2O (R04740, EC 4.2.1.17). Catalysed by 3-hydroxyacyl-CoA dehydrogenase / enoyl-CoA hydratase / 3-hydroxybutyryl-CoA epimerase / enoyl-CoA isomerase: fadB.
(7) (S)-3-Hydroxytetradecanoyl-CoA <=> 3-Oxotetradecanoyl-CoA. (S)-3-Hydroxytetradecanoyl-CoA + NAD+ <=> 3-Oxotetradecanoyl-CoA + NADH (R04739, EC 1.1.1.35). Catalysed by 3-hydroxyacyl-CoA dehydrogenase / enoyl-CoA hydratase / 3-hydroxybutyryl-CoA epimerase / enoyl-CoA isomerase: fadB.
(8) 3-Oxotetradecanoyl-CoA <=> Lauroyl-CoA + Acetyl-CoA. Lauroyl-CoA + Acetyl-CoA <=> CoA + 3-Oxotetradecanoyl-CoA (R03858, EC 2.3.1.16). Catalysed by acetyl-CoA acyltransferase: fadA.
(9) Lauroyl-CoA => 2-trans-Dodecenoyl-CoA. Reaction R03857. No gene is listed for this step.
(10) 2-trans-Dodecenoyl-CoA <=> (S)-3-Hydroxydodecanoyl-CoA. (S)-3-Hydroxydodecanoyl-CoA <=> 2-trans-Dodecenoyl-CoA + H2O (R04170, EC 4.2.1.17). Catalysed by 3-hydroxyacyl-CoA dehydrogenase / enoyl-CoA hydratase / 3-hydroxybutyryl-CoA epimerase / enoyl-CoA isomerase: fadB.
(11) (S)-3-Hydroxydodecanoyl-CoA <=> 3-Oxododecanoyl-CoA. (S)-3-Hydroxydodecanoyl-CoA + NAD+ <=> 3-Oxododecanoyl-CoA + NADH + H+ (R04741, EC 1.1.1.35). Catalysed by 3-hydroxyacyl-CoA dehydrogenase / enoyl-CoA hydratase / 3-hydroxybutyryl-CoA epimerase / enoyl-CoA isomerase: fadB.
(12) 3-Oxododecanoyl-CoA <=> Decanoyl-CoA + Acetyl-CoA. Decanoyl-CoA + Acetyl-CoA <=> CoA + 3-Oxododecanoyl-CoA (R04742, EC 2.3.1.16). Catalysed by acetyl-CoA acyltransferase: fadA.
(13) Decanoyl-CoA => trans-Dec-2-enoyl-CoA. Reaction R04754. No gene is listed for this step.
(14) trans-Dec-2-enoyl-CoA <=> (S)-Hydroxydecanoyl-CoA. (S)-Hydroxydecanoyl-CoA <=> trans-Dec-2-enoyl-CoA + H2O (R04744, EC 4.2.1.17). Catalysed by 3-hydroxyacyl-CoA dehydrogenase / enoyl-CoA hydratase / 3-hydroxybutyryl-CoA epimerase / enoyl-CoA isomerase: fadB.
(15) (S)-Hydroxydecanoyl-CoA <=> 3-Oxodecanoyl-CoA. Reaction R04743. No gene is listed for this step.
(16) 3-Oxodecanoyl-CoA <=> Octanoyl-CoA + Acetyl-CoA. Octanoyl-CoA + Acetyl-CoA <=> CoA + 3-Oxodecanoyl-CoA (R03778, EC 2.3.1.16). Catalysed by acetyl-CoA acyltransferase: fadA.
(17) Octanoyl-CoA => trans-Oct-2-enoyl-CoA. Reaction R03777. No gene is listed for this step.
(18) trans-Oct-2-enoyl-CoA <=> (S)-3-Hydroxyoctanoyl-CoA. (S)-3-Hydroxyoctanoyl-CoA <=> trans-Oct-2-enoyl-CoA + H2O (R04746, EC 4.2.1.17). Catalysed by 3-hydroxyacyl-CoA dehydrogenase / enoyl-CoA hydratase / 3-hydroxybutyryl-CoA epimerase / enoyl-CoA isomerase: fadB.
(19) (S)-3-Hydroxyoctanoyl-CoA <=> 3-Oxooctanoyl-CoA. (S)-3-Hydroxyoctanoyl-CoA + NAD+ <=> 3-Oxooctanoyl-CoA + NADH + H+ (R04745, EC 1.1.1.35). Catalysed by 3-hydroxyacyl-CoA dehydrogenase / enoyl-CoA hydratase / 3-hydroxybutyryl-CoA epimerase / enoyl-CoA isomerase: fadB.
(20) 3-Oxooctanoyl-CoA <=> Hexanoyl-CoA + Acetyl-CoA. Hexanoyl-CoA + Acetyl-CoA <=> CoA + 3-Oxooctanoyl-CoA (R04747, EC 2.3.1.16). Catalysed by acetyl-CoA acyltransferase: fadA.
(21) Hexanoyl-CoA => trans-Hex-2-enoyl-CoA. Reaction R04751. No gene is listed for this step.
(22) trans-Hex-2-enoyl-CoA <=> (S)-Hydroxyhexanoyl-CoA. (S)-Hydroxyhexanoyl-CoA <=> trans-Hex-2-enoyl-CoA + H2O (R04749, EC 4.2.1.17). Catalysed by 3-hydroxyacyl-CoA dehydrogenase / enoyl-CoA hydratase / 3-hydroxybutyryl-CoA epimerase / enoyl-CoA isomerase: fadB.
(23) (S)-Hydroxyhexanoyl-CoA <=> 3-Oxohexanoyl-CoA. (S)-Hydroxyhexanoyl-CoA + NAD+ <=> 3-Oxohexanoyl-CoA + NADH + H+ (R04748, EC 1.1.1.35). Catalysed by 3-hydroxyacyl-CoA dehydrogenase / enoyl-CoA hydratase / 3-hydroxybutyryl-CoA epimerase / enoyl-CoA isomerase: fadB.
(24) 3-Oxohexanoyl-CoA <=> Butanoyl-CoA + Acetyl-CoA. Acetyl-CoA + Butanoyl-CoA <=> CoA + 3-Oxohexanoyl-CoA (R01177, EC 2.3.1.16, 2.3.1.9). Catalysed by acetyl-CoA C-acetyltransferase: thlA (BSF38_02041); acetyl-CoA acyltransferase: fadA.
(25) Butanoyl-CoA <=> Crotonoyl-CoA. Reaction R01175. No gene is listed for this step.
(26) Crotonoyl-CoA <=> (S)-3-Hydroxybutanoyl-CoA. (S)-3-Hydroxybutanoyl-CoA <=> Crotonoyl-CoA + H2O (R03026, EC 4.2.1.17). Catalysed by 3-hydroxyacyl-CoA dehydrogenase / enoyl-CoA hydratase / 3-hydroxybutyryl-CoA epimerase / enoyl-CoA isomerase: fadB.
(27) (S)-3-Hydroxybutanoyl-CoA <=> Acetoacetyl-CoA. (S)-3-Hydroxybutanoyl-CoA + NAD+ <=> Acetoacetyl-CoA + NADH + H+ (R01975, EC 1.1.1.35). Catalysed by 3-hydroxyacyl-CoA dehydrogenase / enoyl-CoA hydratase / 3-hydroxybutyryl-CoA epimerase / enoyl-CoA isomerase: fadB.
(28) Acetoacetyl-CoA <=> Acetyl-CoA. 2 Acetyl-CoA <=> CoA + Acetoacetyl-CoA (R00238, EC 2.3.1.16, 2.3.1.9). Catalysed by acetyl-CoA C-acetyltransferase: thlA; acetyl-CoA acyltransferase: fadA.

## Further reactions
- Hexadecanoyl-[acp] => 3-Oxostearoyl-[acp]. Hexadecanoyl-[acp] + Malonyl-[acyl-carrier protein] <=> 3-Oxostearoyl-[acp] + Acyl-carrier protein + CO2 (R07762, EC 2.3.1.179). Catalysed by 3-oxoacyl-[acyl-carrier-protein] synthase II: fabF_1, fabF_2, fabF_3, fabF_4, fabF_5, fabF_6, fabF_7.
- 3-Oxostearoyl-[acp] => (3R)-3-Hydroxyoctadecanoyl-[acyl-carrier protein]. 3-Oxostearoyl-[acp] + NADPH + H+ <=> (3R)-3-Hydroxyoctadecanoyl-[acyl-carrier protein] + NADP+ (R07763, EC 1.1.1.100). Catalysed by 3-oxoacyl-[acyl-carrier protein] reductase: fabG_1, fabG_2, fabG_4, fabG_5, gdhI_2, fabG_7.
- (3R)-3-Hydroxyoctadecanoyl-[acyl-carrier protein] => (2E)-Octadecenoyl-[acp]. (3R)-3-Hydroxyoctadecanoyl-[acyl-carrier protein] <=> (2E)-Octadecenoyl-[acp] + H2O (R07764, EC 2.3.1.-, 4.2.1.-). Catalysed by 3-hydroxyacyl-[acyl-carrier-protein] dehydratase: fabZ_1, fabZ_2, fabZ_3.
- (2E)-Octadecenoyl-[acp] => Octadecanoyl-[acyl-carrier protein]. (2E)-Octadecenoyl-[acp] + NADH + H+ <=> Octadecanoyl-[acyl-carrier protein] + NAD+ (R07765, EC 1.3.1.9). Catalysed by enoyl-[acyl-carrier protein] reductase I: fabI.
- Links Octadecanoyl-[acyl-carrier protein] and Oleoyl-[acyl-carrier protein]. Octadecanoyl-[acyl-carrier protein] + 2 Reduced ferredoxin + Oxygen + 2 H+ <=> Oleoyl-[acyl-carrier protein] + 2 Oxidized ferredoxin + 2 H2O (R03370, EC 1.14.19.2). Catalysed by acyl-[acyl-carrier protein] desaturase: desA1 (BSF38_01549).

## Modules complete in this genome
- Fatty acid biosynthesis, initiation (M00082)
- Fatty acid biosynthesis, elongation (M00083)
